AGORA2 Ruminococcus bicirculans ERR1022408: Pentose and glucuronate interconversions
Organism: Ruminococcus bicirculans ERR1022408
3 reactions and 2 genes.

reaction | equation | compartment | EC | gene rule | PMID
RBP4E: L-ribulose-phosphate 4-epimerase | L-Ribulose 5-phosphate <-> D-xylulose 5-phosphate(2-) | cytosol | 5.1.3.4 | ERR1022408.contigs.RAST.CDS.2626 | -
UDPGDr: UDPglucoseNAD+ oxidoreductase | H2O + 2 NAD+ + UDPglucose <-> 3 H+ + 2 NADH + UDP-D-glucuronate | cytosol | 1.1.1.22 | - | -
XYLI1: xylose isomerase | aldehydo-D-xylose <-> D-xylulose | cytosol | 5.3.1.5 | ERR1022408.contigs.RAST.CDS.2362 | -

Genes: ERR1022408.contigs.RAST.CDS.2626, ERR1022408.contigs.RAST.CDS.2362